Aminobenzoate degradation in Haemophilus influenzae PittEE
Subsystem of 374930.9 (emmamglass/PATHGENN), a genome-scale metabolic model of Haemophilus influenzae PittEE. It holds 3 reactions and 5 genes.
The model file names no subsystems; reactions are grouped by the subsystem or pathway that their identifiers have in BiGG, VMH, KEGG or MetaCyc, so a group may be only a fragment of its pathway.
Identifiers like pstg:E8M01_18255 are KEGG genes, often of other species, which seem to stand in for this genome's matching genes.

1. vanillin:NAD oxidoreductase (rxn03969_c), EC 1.2.1.67
   Vanillin + H2O + NAD ⇌ Vanillate + NADH + 2 H+  (cytosol)
   Genes: pstg:E8M01_18255 or phr:C6569_00880

2. 4-Nitrophenylphosphatase (rxn27618_c), EC 3.1.3.1, 3.1.3.2, 3.1.3.41
   4-Nitrophenyl phosphate + H2O ⇌ PNP + Phosphate  (cytosol)
   Genes: hbo:Hbor_33150

3. Acylamide aminohydrolase (rxn03869_c), EC 3.5.1.4
   Benzamide + H2O → Benzoate + NH3  (cytosol)
   Genes: vei:Veis_0353 or lagg:B0E33_10030

Genes: pstg:E8M01_18255, phr:C6569_00880, hbo:Hbor_33150, vei:Veis_0353, lagg:B0E33_10030